Cell wall biosynthesis in Enterococcus faecalis Merz192
Subsystem of AGORA2 Enterococcus faecalis Merz192, a genome-scale metabolic model of Enterococcus faecalis Merz192, version 2.01. It holds 64 reactions and 28 genes.

1. CDP-glycerol polyglycerophosphate glycerophosphotransferase (CDPGLYCGPT)
   N-Acetyl-beta-D-mannosaminyl-1,4-N-acetyl-D- glucosaminyldiphosphoundecaprenol + 45 CDPglycerol <-> 45 CMP + 45 H+ + Prenol-45n teichoic acid  (cytosol)
   Genes: unknown gene and WU5_RS15925
   MetaNetX MNXR28650

2. D-alanine-polyphosphoribitol ligase (ALAPGPL)
   45 D-alanine + 45 ATP + Prenol-45n teichoic acid -> 45 AMP + 45 H2O + 45 Diphosphate + Prenol-45n teichoic acid-alanine substituted  (cytosol)
   Genes: WU5_RS17965 and WU5_RS17970 and WU5_RS17975 and WU5_RS17960
   MetaNetX MNXR28649

3. Teichoic acid D-alanine substituted export (TECAAE)
   Peptidoglycan polymer (n-1 subunits) + Prenol-45n teichoic acid-alanine substituted <-> glycerol teichoic acid (n=45), linked, D-ala substituted + Undecaprenyl phosphate  (cytosol)
   Genes: WU5_RS16000 and WU5_RS15995
   MetaNetX MNXR28654

4. UDP-N-acetylglucosamine:undecaprenylphosphate N-acetylglucosamine -1-phosphate transferase (ACGAMT), EC 2.7.8.33
   UDP-N-acetyl-alpha-D-glucosamine(2-) + Undecaprenyl phosphate -> UMP + Undecaprenyl diphospho N-acetyl-glucosamine  (cytosol)
   Genes: WU5_RS16055
   MetaNetX MNXR81467

5. Minor teichoic acid synthesis (n=30) (TECA4S)
   H2O + 30 UDP-N-acetyl-D-galactosamine(2-) + 30 UDPglucose <-> minor teichoic acid (acetylgalactosamine glucose phosphate, n=30) + 30 UDP + 30 UMP  (cytosol)
   MetaNetX MNXR84311

6. phospho-N-acetylmuramoyl-pentapeptide-transferase (gamma-glutamate) (PAPPT2), EC 2.7.8.13
   UDP-N-acetylmuramoyl-L-alanyl-gamma-D-glutamyl-L-lysyl-D-alanyl-D-alanine + Undecaprenyl phosphate -> Undecaprenyl-diphospho-N-acetylmuramoyl-L-alanyl-gamma-D-glutamyl-L-lysyl-D-alanyl-D-alanine + UMP  (cytosol)
   Genes: WU5_RS10670
   MetaNetX MNXR55822

7. UDP-N-acetylglucosamine-N-acetylmuramyl-(pentapeptide)pyrophosphoryl-undecaprenol N-acetylglucosamine transferase (UAGPT2), EC 2.4.1.227
   Undecaprenyl-diphospho-N-acetylmuramoyl-L-alanyl-gamma-D-glutamyl-L-lysyl-D-alanyl-D-alanine + UDP-N-acetyl-alpha-D-glucosamine(2-) -> H+ + Undecaprenyl-diphospho-N-acetylmuramoyl-(N-acetylglucosamine)-L-alanyl-gamma-D-glutamyl-L-lysyl-D-alanyl-D-alanine + UDP  (cytosol)
   Genes: WU5_RS10680
   MetaNetX MNXR55984

8. glutamine synthetase (uaaGgla) (GLNSP2), EC 6.3.1.2
   ATP + Ammonium + Undecaprenyl-diphospho-N-acetylmuramoyl-(N-acetylglucosamine)-L-alanyl-gamma-D-glutamyl-L-lysyl-D-alanyl-D-alanine -> ADP + H+ + phosphate + Undecaprenyl-diphospho-N-acetylmuramoyl-(N-acetylglucosamine)-L-alanyl-D-isoglutaminyl-L-lysyl-D-alanyl-D-alanine  (cytosol)
   Genes: WU5_RS15880
   MetaNetX MNXR83020

9. phospho-N-acetylmuramoyl-pentapeptide-transferase (meso-2,6-diaminopimelate) (PAPPT3), EC 2.7.8.13
   Undecaprenyl phosphate + UDP-N-acetylmuramoyl-L-alanyl-D-glutamyl-meso-2,6-diaminopimeloyl-D-alanyl-D-alanine -> Undecaprenyl-diphospho-N-acetylmuramoyl-L-alanyl-D-glutamyl-meso-2,6-diaminopimeloyl-D-alanyl-D-alanine + UMP  (cytosol)
   Genes: WU5_RS10670
   MetaNetX MNXR4101

10. UDP-N-acetylglucosamine-N-acetylmuramyl-(pentapeptide)pyrophosphoryl-undecaprenol N-acetylglucosamine transferase (UAGPT3), EC 2.4.1.227
   UDP-N-acetyl-alpha-D-glucosamine(2-) + Undecaprenyl-diphospho-N-acetylmuramoyl-L-alanyl-D-glutamyl-meso-2,6-diaminopimeloyl-D-alanyl-D-alanine -> H+ + Undecaprenyl-diphospho-N-acetylmuramoyl-(N-acetylglucosamine)-L-ala-D-glu-meso-2,6-diaminopimeloyl-D-ala-D-ala + UDP  (cytosol)
   Genes: WU5_RS10680
   MetaNetX MNXR55985

11. glutamine synthetase (uaagmda) (GLNSP3), EC 6.3.1.2
   ATP + Ammonium + Undecaprenyl-diphospho-N-acetylmuramoyl-(N-acetylglucosamine)-L-ala-D-glu-meso-2,6-diaminopimeloyl-D-ala-D-ala -> ADP + H+ + phosphate + Undecaprenyl-diphospho-N-acetylmuramoyl-(N-acetylglucosamine)-L-alanyl-D-glutaminyl-meso-2,6-diaminopimeloyl-D-alanyl-D-alanine  (cytosol)
   Genes: WU5_RS15880
   MetaNetX MNXR83021

12. Peptidoglycan subunit synthesis (PEPGLY)
   Peptidoglycan polymer (n-1 subunits) + H+ + Undecaprenyl-diphospho-N-acetylmuramoyl-(N-acetylglucosamine)-L-ala-D-glu-meso-2,6-diaminopimeloyl-D-ala-D-ala -> Peptidoglycan polymer (n subunits) + CO2 + Undecaprenyl diphosphate  (cytosol)
   Genes: WU5_RS11775 or WU5_RS09170 or WU5_RS14365
   MetaNetX MNXR67415

13. undecaprenyl-diphosphatase (UDCPDP), EC 3.6.1.27
   H2O + Undecaprenyl diphosphate -> H+ + phosphate + Undecaprenyl phosphate  (cytosol)
   Genes: WU5_RS07340 or WU5_RS16725
   MetaNetX MNXR55989

14. Teichoic acid glucose substituted export (TECAGE)
   Peptidoglycan polymer (n-1 subunits) + Prenol-45n teichoic acid-glucose substituted <-> glycerol teichoic acid (n=45), linked, glucose substituted + Undecaprenyl phosphate  (cytosol)
   Genes: WU5_RS15995 and WU5_RS16000
   MetaNetX MNXR28653

15. Teichoic acid unsubstituted export (TECAUE)
   Peptidoglycan polymer (n-1 subunits) + Prenol-45n teichoic acid <-> glycerol teichoic acid (n=45), linked, unsubstituted + Undecaprenyl phosphate  (cytosol)
   Genes: WU5_RS15995 and WU5_RS16000
   MetaNetX MNXR28652

16. Polyglycerol-phosphate alpha-glucosyltransferase (PGPGT)
   Prenol-45n teichoic acid + 45 UDPglucose <-> 45 H+ + Prenol-45n teichoic acid-glucose substituted + 45 UDP  (cytosol)
   MetaNetX MNXR80491

17. Ethanolamine ammonia-lyase (ETHAAL), EC 4.3.1.7
   Ethanolamine -> Acetaldehyde + Ammonium  (cytosol)
   Genes: WU5_RS13830 or WU5_RS13825
   Rhea 15316; KEGG R00749; MetaNetX MNXR97968

18. glucosamine-1-phosphate N-acetyltransferase (G1PACT), EC 2.3.1.157
   Acetyl-CoA + D-Glucosamine 1-phosphate -> N-Acetyl-D-glucosamine 1-phosphate + CoA + H+  (cytosol)
   Genes: 1169248.3.97_5_4.peg
   MetaNetX MNXR2417

19. glutamine synthetase (uaaAgld) (GLNSP1), EC 6.3.1.2
   ATP + Ammonium + Undecaprenyl-diphospho-N-acetylmuramoyl-(N-acetylglucosamine)-L-alanyl-D-glutamyl-L-lysyl-D-alanyl-D-alanine -> ADP + H+ + phosphate + Undecaprenyl-diphospho-N-acetylmuramoyl-(N-acetylglucosamine)-L-alanyl-D-glutaminyl-L-lysyl-D-alanyl-D-alanine  (cytosol)
   Genes: WU5_RS15880
   MetaNetX MNXR83019

20. Hexadecanoyl(palmitoyl)-glycerol-3-phosphate O-acyltransferase (HDG3PACT)
   Glycerol 3-phosphate + fa6coa,Iso-C16:0 CoA Isohexadecanoyl-CoA <-> 1-hexadecanoyl-sn-glycerol 3-phosphate + CoA  (cytosol)
   Genes: unknown gene and WU5_RS06395
   MetaNetX MNXR80496

21. isoheptadecanoyl-UDP-glucosyltransferase (monoglucosyl) (IHDUDPMG)
   1,2-Diisoheptadecanoyl-sn-glycerol + UDPglucose <-> H+ + Monoglucosyl-1,2 diisoheptadecanoylglycerol + UDP  (cytosol)
   MetaNetX MNXR80528

22. isoheptadecanoyl-UDP-glucosyltransferase (diglucosyl) (IHDUDPG)
   Monoglucosyl-1,2 diisoheptadecanoylglycerol + UDPglucose <-> Diglucosyl-1,2 diisoheptadecanoylglycerol + H+ + UDP  (cytosol)
   MetaNetX MNXR80519

23. isoheptadecanoyl-lipoteichoic acid synthesis (n=24), linked, unsubstituted (TECA1SI17), EC 2.7.8.12
   24 CDPglycerol + Diglucosyl-1,2 diisoheptadecanoylglycerol <-> 24 CMP + 24 H+ + Isoheptadecanoyllipoteichoic acid (n=24), linked, unsubstituted  (cytosol)
   Genes: WU5_RS15925
   MetaNetX MNXR28749

24. Isoheptadecanoyl-lipoteichoic acid synthesis n=24 linked glucose substituted (TECA2SI17)
   Isoheptadecanoyllipoteichoic acid (n=24), linked, unsubstituted + 24 UDPglucose <-> 24 H+ + Isoheptadecanoyllipoteichoic acid (n=24), linked, glucose substituted + 24 UDP  (cytosol)
   MetaNetX MNXR80537

25. Isoheptadecanoyl-lipoteichoic acid synthesis n=24 unlinked D-alanine substituted (TECA3SI17)
   24 D-alanine + 24 ATP + Isoheptadecanoyllipoteichoic acid (n=24), linked, unsubstituted -> 24 AMP + 24 H2O + Isoheptadecanoyllipoteichoic acid (n=24), linked, D-alanine substituted + 24 Diphosphate  (cytosol)
   Genes: WU5_RS17960
   MetaNetX MNXR28776

26. isoheptadecanoyl-lipoteichoic acid synthesis (n=24), linked, N-acetylglucosamine substituted (TECA5SI17), EC 2.7.8.-
   Isoheptadecanoyllipoteichoic acid (n=24), linked, unsubstituted + 24 UDP-N-acetyl-alpha-D-glucosamine(2-) <-> 24 H+ + Isoheptadecanoyllipoteichoic acid (n=24), linked, N-acetyl-D-glucosamine + 24 UDP  (cytosol)
   Genes: WU5_RS16055
   MetaNetX MNXR67457

27. phosphoglucosamine mutase (PGAMT), EC 5.4.2.10
   D-Glucosamine 1-phosphate <-> D-Glucosamine 6-phosphate  (cytosol)
   Genes: 1169248.3.1922_3.peg or 1169248.3.2082_3.peg or 1169248.3.607_3.peg
   MetaNetX MNXR4183

28. Stearoyl-glycerol-3-phosphate O-acyltransferase (SGAT)
   Glycerol 3-phosphate + Stearoyl-CoA (n-C18:0CoA) -> 1-octadecanoyl-sn-glycerol 3-phosphate + CoA  (cytosol)
   Genes: unknown gene and WU5_RS06395
   MetaNetX MNXR92341

29. Stearoyl-UDP-glucosyltransferase monoglucosyl (SUDPMGT)
   1,2-Diacyl-sn-glycerol (dioctadecanoyl, n-C18:0) + UDPglucose -> H+ + Monoglucosyl-1,2 distearoylglycerol + UDP  (cytosol)
   MetaNetX MNXR94335

30. Stearoyl-UDP-glucosyltransferase diglucosyl (SUDPDGT)
   Monoglucosyl-1,2 distearoylglycerol + UDPglucose -> Diglucosyl-1,2 distearoylglycerol + H+ + UDP  (cytosol)
   MetaNetX MNXR80518

31. stearoyl-lipoteichoic acid synthesis (n=24), linked, unsubstituted (TECA1S180), EC 2.7.8.12
   24 CDPglycerol + Diglucosyl-1,2 distearoylglycerol <-> 24 CMP + 24 H+ + Stearoyllipoteichoic acid (n=24), linked, unsubstituted  (cytosol)
   Genes: WU5_RS15925
   MetaNetX MNXR28748

32. Stearoyl-lipoteichoic acsd synthesis n=24 linked glucose substituted (TECA2S180)
   Stearoyllipoteichoic acid (n=24), linked, unsubstituted + 24 UDPglucose <-> 24 H+ + Stearoyllipoteichoic acid (n=24), linked, glucose substituted + 24 UDP  (cytosol)
   MetaNetX MNXR80536

33. Stearoyl-lipoteichoic acid synthesis n=24 unlinked D-alanine substituted (TECA3S180)
   24 D-alanine + 24 ATP + Stearoyllipoteichoic acid (n=24), linked, unsubstituted -> 24 AMP + 24 H2O + 24 Diphosphate + Stearoyllipoteichoic acid (n=24), linked, D-alanine substituted  (cytosol)
   Genes: WU5_RS17960
   MetaNetX MNXR28775

34. stearoyl-lipoteichoic acid synthesis (n=24), linked, N-acetylglucosamine substituted (TECA5S180), EC 2.7.8.-
   Stearoyllipoteichoic acid (n=24), linked, unsubstituted + 24 UDP-N-acetyl-alpha-D-glucosamine(2-) <-> 24 H+ + Stearoyllipoteichoic acid (n=24), linked, N-acetyl-D-glucosamine + 24 UDP  (cytosol)
   Genes: WU5_RS16055
   MetaNetX MNXR67456

35. Tetradecanoyl-CoA(myristoyl)-glycerol-3-phosphate O-acyltransferase (TDG3PACT)
   Glycerol 3-phosphate + Tetradecanoyl-CoA (n-C14:0CoA) <-> 1-tetradecanoyl-sn-glycerol 3-phosphate + CoA  (cytosol)
   Genes: unknown gene and WU5_RS06395
   MetaNetX MNXR28660

36. DTDP-4-Dehydrorhamnose 3, 5-Epimerase (TDPDRE), EC 5.1.3.13
   dTDP-4-dehydro-6-deoxy-alpha-D-glucose(2-) -> dTDP-4-dehydro-6-deoxy-L-mannose(2-)  (cytosol)
   Genes: WU5_RS16030
   MetaNetX MNXR74752

37. myristoyl-lipoteichoic acid synthesis (n=24), linked, unsubstituted (TECA1S140), EC 2.7.8.12
   24 CDPglycerol + Diglucosyl-1,2 dimyristoylglycerol <-> 24 CMP + 24 H+ + Myristoyllipoteichoic acid (n=24), linked, unsubstituted  (cytosol)
   Genes: WU5_RS15925
   MetaNetX MNXR28747

38. Myristoyl-lipoteichoic acid synthesis n=24 unlinked D-alanine substituted (TECA3S140)
   24 D-alanine + 24 ATP + Myristoyllipoteichoic acid (n=24), linked, unsubstituted -> 24 AMP + 24 H2O + Myristoyllipoteichoic acid (n=24), linked, D-alanine substituted + 24 Diphosphate  (cytosol)
   Genes: WU5_RS17960
   MetaNetX MNXR94336

39. myristoyl-lipoteichoic acid synthesis (n=24), linked, N-acetylglucosamine substituted (TECA5S140), EC 2.7.8.-
   Myristoyllipoteichoic acid (n=24), linked, unsubstituted + 24 UDP-N-acetyl-alpha-D-glucosamine(2-) <-> 24 H+ + Myristoyllipoteichoic acid (n=24), linked, N-acetyl-D-glucosamine + 24 UDP  (cytosol)
   Genes: WU5_RS16055
   MetaNetX MNXR67455

40. palmitoyl-lipoteichoic acid synthesis (n=24), linked, unsubstituted (TECA1S160), EC 2.7.8.12
   24 CDPglycerol + Diglucosyl-1,2 dipalmitoylglycerol <-> 24 CMP + 24 H+ + Palmitoyllipoteichoic acid (n=24), linked, unsubstituted  (cytosol)
   Genes: WU5_RS15925
   MetaNetX MNXR28746

41. Palmitoyl-lipoteichoic acid synthesis n=24 unlinked D-alanine substituted (TECA3S160)
   24 D-alanine + 24 ATP + Palmitoyllipoteichoic acid (n=24), linked, unsubstituted -> 24 AMP + 24 H2O + Palmitoyllipoteichoic acid (n=24), linked, D-alanine substituted + 24 Diphosphate  (cytosol)
   Genes: WU5_RS17960
   MetaNetX MNXR28773

42. palmitoyl-lipoteichoic acid synthesis (n=24), linked, N-acetylglucosamine substituted (TECA5S160), EC 2.7.8.-
   Palmitoyllipoteichoic acid (n=24), linked, unsubstituted + 24 UDP-N-acetyl-alpha-D-glucosamine(2-) <-> 24 H+ + Palmitoyllipoteichoic acid (n=24), linked, N-acetyl-D-glucosamine + 24 UDP  (cytosol)
   Genes: WU5_RS16055
   MetaNetX MNXR67454

43. anteisopentadecanoyl-lipoteichoic acid synthesis (n=24), linked, unsubstituted (TECA1SAI15), EC 2.7.8.12
   24 CDPglycerol + Diglucosyl-1,2 dianteisopentadecanoylglycerol <-> Anteisopentadecanoyllipoteichoic acid (n=24), linked, unsubstituted + 24 CMP + 24 H+  (cytosol)
   Genes: WU5_RS15925
   MetaNetX MNXR28753

44. Anteisopentadecanoyl-lipoteichoic acid synthesis n=24 unlinked D-alanine substituted (TECA3SAI15)
   Anteisopentadecanoyllipoteichoic acid (n=24), linked, unsubstituted + 24 D-alanine + 24 ATP -> Anteisopentadecanoyllipoteichoic acid (n=24), linked, D-alanine substituted + 24 AMP + 24 H2O + 24 Diphosphate  (cytosol)
   Genes: WU5_RS17960
   MetaNetX MNXR80543

45. anteisopentadecanoyl-lipoteichoic acid synthesis (n=24), linked, N-acetylglucosamine substituted (TECA5SAI15), EC 2.7.8.-
   Anteisopentadecanoyllipoteichoic acid (n=24), linked, unsubstituted + 24 UDP-N-acetyl-alpha-D-glucosamine(2-) <-> Anteisopentadecanoyllipoteichoic acid (n=24), linked, N-acetyl-D-glucosamine + 24 H+ + 24 UDP  (cytosol)
   Genes: WU5_RS16055
   MetaNetX MNXR67461

46. anteisoheptadecanoyl-lipoteichoic acid synthesis (n=24), linked, unsubstituted (TECA1SAI17), EC 2.7.8.12
   24 CDPglycerol + Diglucosyl-1,2 dianteisoheptadecanoylglycerol <-> Anteisoheptadecanoyllipoteichoic acid (n=24), linked, unsubstituted + 24 CMP + 24 H+  (cytosol)
   Genes: WU5_RS15925
   MetaNetX MNXR28750

47. Anteisoheptadecanoyl-lipoteichoic acid synthesis n=24 linked glucose substituted (TECA2SAI17)
   Anteisoheptadecanoyllipoteichoic acid (n=24), linked, unsubstituted + 24 UDPglucose <-> Anteisoheptadecanoyllipoteichoic acid (n=24), linked, glucose substituted + 24 H+ + 24 UDP  (cytosol)
   MetaNetX MNXR80538

48. Anteisoheptadecanoyl-lipoteichoic acid synthesis n=24 unlinked D-alanine substituted (TECA3SAI17)
   Anteisoheptadecanoyllipoteichoic acid (n=24), linked, unsubstituted + 24 D-alanine + 24 ATP -> Anteisoheptadecanoyllipoteichoic acid (n=24), linked, D-alanine substituted + 24 AMP + 24 H2O + 24 Diphosphate  (cytosol)
   Genes: WU5_RS17960
   MetaNetX MNXR28777

49. anteisoheptadecanoyl-lipoteichoic acid synthesis (n=24), linked, N-acetylglucosamine substituted (TECA5SAI17), EC 2.7.8.-
   Anteisoheptadecanoyllipoteichoic acid (n=24), linked, unsubstituted + 24 UDP-N-acetyl-alpha-D-glucosamine(2-) <-> Anteisoheptadecanoyllipoteichoic acid (n=24), linked, N-acetyl-D-glucosamine + 24 H+ + 24 UDP  (cytosol)
   Genes: WU5_RS16055
   MetaNetX MNXR67458

50. isotetradecanoyl-lipoteichoic acid synthesis (n=24), linked, unsubstituted (TECA1SI14), EC 2.7.8.12
   24 CDPglycerol + Diglucosyl-1,2 diisotetradecanoylglycerol <-> 24 CMP + 24 H+ + Isotetradecanoyllipoteichoic acid (n=24), linked, unsubstituted  (cytosol)
   Genes: WU5_RS15925
   MetaNetX MNXR28751

51. Isotetradecanoyl-lipoteichoic acid synthesis n=24 unlinked D-alanine substituted (TECA3SI14)
   24 D-alanine + 24 ATP + Isotetradecanoyllipoteichoic acid (n=24), linked, unsubstituted -> 24 AMP + 24 H2O + Isotetradecanoyllipoteichoic acid (n=24), linked, D-alanine substituted + 24 Diphosphate  (cytosol)
   Genes: WU5_RS17960
   MetaNetX MNXR28778

52. isotetradecanoyl-lipoteichoic acid synthesis (n=24), linked, N-acetylglucosamine substituted (TECA5SI14), EC 2.7.8.-
   Isotetradecanoyllipoteichoic acid (n=24), linked, unsubstituted + 24 UDP-N-acetyl-alpha-D-glucosamine(2-) <-> 24 H+ + Isotetradecanoyllipoteichoic acid (n=24), linked, N-acetyl-D-glucosamine + 24 UDP  (cytosol)
   Genes: WU5_RS16055
   MetaNetX MNXR67459

53. isopentadecanoyl-lipoteichoic acid synthesis (n=24), linked, unsubstituted (TECA1SI15), EC 2.7.8.12
   24 CDPglycerol + Diglucosyl-1,2 diisopentadecanoylglycerol <-> 24 CMP + 24 H+ + Isopentadecanoyllipoteichoic acid (n=24), linked, unsubstituted  (cytosol)
   Genes: WU5_RS15925
   MetaNetX MNXR28752

54. Isopentadecanoyl-lipoteichoic acid synthesis n=24 unlinked D-alanine substituted (TECA3SI15)
   24 D-alanine + 24 ATP + Isopentadecanoyllipoteichoic acid (n=24), linked, unsubstituted -> 24 AMP + 24 H2O + Isopentadecanoyllipoteichoic acid (n=24), linked, D-alanine substituted + 24 Diphosphate  (cytosol)
   Genes: WU5_RS17960
   MetaNetX MNXR28779

55. isopentadecanoyl-lipoteichoic acid synthesis (n=24), linked, N-acetylglucosamine substituted (TECA5SI15), EC 2.7.8.-
   Isopentadecanoyllipoteichoic acid (n=24), linked, unsubstituted + 24 UDP-N-acetyl-alpha-D-glucosamine(2-) <-> 24 H+ + Isopentadecanoyllipoteichoic acid (n=24), linked, N-acetyl-D-glucosamine + 24 UDP  (cytosol)
   Genes: WU5_RS16055
   MetaNetX MNXR67460

56. isohexadecanoyl-lipoteichoic acid synthesis (n=24), linked, unsubstituted (TECA1SI16), EC 2.7.8.12
   24 CDPglycerol + Diglucosyl-1,2 diisohexadecanoylglycerol <-> 24 CMP + 24 H+ + Isohexadecanoyllipoteichoic acid (n=24), linked, unsubstituted  (cytosol)
   Genes: WU5_RS15925
   MetaNetX MNXR28754

57. Isohexadecanoyl-lipoteichoic acid synthesis n=24 unlinked D-alanine substituted (TECA3SI16)
   24 D-alanine + 24 ATP + Isohexadecanoyllipoteichoic acid (n=24), linked, unsubstituted -> 24 AMP + 24 H2O + Isohexadecanoyllipoteichoic acid (n=24), linked, D-alanine substituted + 24 Diphosphate  (cytosol)
   Genes: WU5_RS17960
   MetaNetX MNXR28781

58. isohexadecanoyl-lipoteichoic acid synthesis (n=24), linked, N-acetylglucosamine substituted (TECA5SI16), EC 2.7.8.-
   Isohexadecanoyllipoteichoic acid (n=24), linked, unsubstituted + 24 UDP-N-acetyl-alpha-D-glucosamine(2-) <-> 24 H+ + Isohexadecanoyllipoteichoic acid (n=24), linked, N-acetyl-D-glucosamine + 24 UDP  (cytosol)
   Genes: WU5_RS16055
   MetaNetX MNXR67462

59. UDP-N-acetylenolpyruvoylglucosamine reductase (UAPGR), EC 1.1.1.158
   H+ + NADPH + UDP-N-acetyl-3-O-(1-carboxyvinyl)-D-glucosamine -> NADP+ + UDP-N-acetylmuramate  (cytosol)
   Genes: WU5_RS17900
   MetaNetX MNXR55988

60. UDP-N-acetylmuramoyl-L-alanine synthetase (UAMAS), EC 6.3.2.8
   L-alanine + ATP + UDP-N-acetylmuramate -> ADP + H+ + phosphate + UDP-N-acetylmuramoyl-L-alanine  (cytosol)
   Genes: WU5_RS14960
   MetaNetX MNXR55986

61. UDP-N-acetylmuramoyl-L-alanyl-D-glutamate synthetase (UAMAGS), EC 6.3.2.9
   ATP + D-Glutamate + UDP-N-acetylmuramoyl-L-alanine -> ADP + H+ + phosphate + UDP-N-acetylmuramoyl-L-alanyl-D-glutamate  (cytosol)
   Genes: WU5_RS10675
   MetaNetX MNXR5205

62. UDP-N-acetylmuramoyl-L-alanyl-D-glutamyl-meso-2,6-diaminopimelate synthetase (UAAGDS), EC 6.3.2.13
   meso-2,6-Diaminoheptanedioate + ATP + UDP-N-acetylmuramoyl-L-alanyl-D-glutamate -> ADP + H+ + phosphate + UDP-N-acetylmuramoyl-L-alanyl-D-gamma-glutamyl-meso-2,6-diaminopimelate  (cytosol)
   MetaNetX MNXR5186

63. UDP-N-acetylmuramoyl-L-alanyl-D-glutamyl-meso-2,6-diaminopimeloyl-D-alanyl-D-alanine synthetase (UGMDDS), EC 6.3.2.15
   D-Alanyl-D-alanine + ATP + UDP-N-acetylmuramoyl-L-alanyl-D-gamma-glutamyl-meso-2,6-diaminopimelate -> ADP + H+ + phosphate + UDP-N-acetylmuramoyl-L-alanyl-D-glutamyl-meso-2,6-diaminopimeloyl-D-alanyl-D-alanine  (cytosol)
   MetaNetX MNXR5251

64. Undecaprenyl diphosphate synthase (UDCPDPS), EC 2.5.1.31
   Farnesyl diphosphate + 8 Isopentenyl diphosphate -> 8 Diphosphate + Undecaprenyl diphosphate  (cytosol)
   Genes: WU5_RS16945
   MetaNetX MNXR55990